Organism: Homo sapiens
Category: Metabolic

Summary
A triglyceride (TG, triacylglycerol, TAG, or triacylglyceride) is an ester derived from glycerol and three fatty acids. Triglycerides are the main constituents of body fat in humans and other animals, as well as vegetable fat. They are also present in the blood to enable the bidirectional transference of adipose fat and blood glucose from the liver, and are a major component of human skin oils. (Wikipedia) De novo biosynthesis of triglycerides is also known as the phosphatidic acid pathway, and it is mainly associated with the liver and adipose tissue. All membrane-localized enzymes are coloured dark green in the image. First, dihydroxyacetone phosphate (or glycerone phosphate) from glycolysis is used by the cytosolic enzyme glycerol-3-phosphate dehydrogenase [NAD(+)] to synthesize sn-glycerol 3-phosphate. Second, the mitochondrial outer membrane enzyme glycerol-3-phosphate acyltransferase esterifies an acyl-group to the sn-1 position of sn-glycerol 3-phosphate to form 1-acyl-sn-glycerol 3-phosphate (lysophosphatidic acid or LPA). The next three steps are localized to the endoplasmic reticulum membrane. The enzyme 1-acyl-sn-glycerol-3-phosphate acyltransferase converts LPA into phosphatidic acid (1,2-diacyl-sn-glycerol 3-phosphate) by esterifying an acyl-group to the sn-2 position of the glycerol backbone. Next, magnesium-dependent phosphatidate phosphatase catalyzes the conversion of phosphatidic acid into diacylglycerol. Last, the enzyme diacylglycerol O-acyltransferase synthesizes triacylglycerol from diacylglycerol and a fatty acyl-CoA.

Reactions
1. NADH + Dihydroxyacetone phosphate + Hydrogen Ion => NAD + Glycerol 3-phosphate; catalyst: Glycerol-3-phosphate dehydrogenase [NAD(+)], cytoplasmic (GPD1)
2. Gondoyl-CoA + Glycerol 3-phosphate => Coenzyme A + LPA(20:1(11Z)/0:0); catalyst: Glycerol-3-phosphate acyltransferase 1, mitochondrial (GPAM)
3. Gondoyl-CoA + LPA(20:1(11Z)/0:0) => Coenzyme A + PA(20:1(11Z)/20:1(11Z)); catalyst: 1-acyl-sn-glycerol-3-phosphate acyltransferase alpha (AGPAT1)
4. Water + PA(20:1(11Z)/20:1(11Z)) => Phosphate + DG(20:1(11Z)/20:1(11Z)/0:0); catalyst: Phosphatidate phosphatase LPIN1 (LPIN1)
5. Docosadienoyl-CoA + DG(20:1(11Z)/20:1(11Z)/0:0) => Coenzyme A + TG(20:1(11Z)/20:1(11Z)/22:2(13Z,16Z)); catalyst: Diacylglycerol O-acyltransferase 1 (DGAT1)

Linked pathways
Glycolysis via Dihydroxyacetone phosphate

Proteins
Glycerol-3-phosphate acyltransferase 1, mitochondrial (GPAM, Q9HCL2); Glycerol-3-phosphate dehydrogenase [NAD(+)], cytoplasmic (GPD1, P21695); 1-acyl-sn-glycerol-3-phosphate acyltransferase alpha (AGPAT1, Q99943); Diacylglycerol O-acyltransferase 1 (DGAT1, O75907); Phosphatidate phosphatase LPIN1 (LPIN1, Q14693)

Metabolites
Coenzyme A; DG(20:1(11Z)/20:1(11Z)/0:0); Dihydroxyacetone phosphate; Docosadienoyl-CoA; Glycerol 3-phosphate; Gondoyl-CoA; Hydrogen Ion; LPA(20:1(11Z)/0:0); NAD; NADH; PA(20:1(11Z)/20:1(11Z)); Phosphate; TG(20:1(11Z)/20:1(11Z)/22:2(13Z,16Z)); Water

References
PMID 18238778, PMID 21873652, PMID 16214399, PMID 8944226, PMID 24549054, PMID 7772607, PMID 14702039, PMID 17974005

Pathway: De Novo Triacylglycerol Biosynthesis TG(20:1(11Z)/20:1(11Z)/22:2(13Z,16Z)) (SMP0022746, PW023621)